Carbon metabolism - Corynebacterium testudinoris
KEGG pathway cted01200
Organism: Corynebacterium testudinoris (Prokaryotes > Bacteria > Actinomycetota > Corynebacterium)
Projected from a reference pathway through KEGG orthologs, so not all of it need apply to this organism.
Class: Pathway map

Carbon metabolism is the most basic aspect of life. This map presents an overall view of central carbon metabolism, where the number of carbons is shown for each compound denoted by a circle, excluding a cofactor (CoA, CoM, THF, or THMPT) that is replaced by an asterisk. The map contains carbon utilization pathways of glycolysis (map00010), pentose phosphate pathway (map00030), and citrate cycle (map00020), and six known carbon fixation pathways (map00710 and map00720) as well as some pathways of methane metabolism (map00680). The six carbon fixation pathways are: (1) reductive pentose phosphate cycle (Calvin cycle) in plants and cyanobacteria that perform oxygenic photosynthesis, (2) reductive citrate cycle in photosynthetic green sulfur bacteria and some chemolithoautotrophs, (3) 3-hydroxypropionate bi-cycle in photosynthetic green nonsulfur bacteria, two variants of 4-hydroxybutyrate pathways in Crenarchaeota called (4) hydroxypropionate-hydroxybutyrate cycle and (5) dicarboxylate-hydroxybutyrate cycle, and (6) reductive acetyl-CoA pathway in methanogenic bacteria.

Pentose phosphate pathway (Pentose phosphate cycle) (module M00004, complete in this genome)
Step 1: beta-D-Glucose 6-phosphate => D-Glucono-1,5-lactone 6-phosphate. beta-D-Glucose 6-phosphate + NADP+ <=> D-Glucono-1,5-lactone 6-phosphate + NADPH + H+ (R02736, EC 1.1.1.363, 1.1.1.49). Catalysed by glucose-6-phosphate 1-dehydrogenase: zwf (CTEST_07065). Alternatively: beta-D-Glucose 6-phosphate + NAD+ <=> D-Glucono-1,5-lactone 6-phosphate + NADH + H+ (R10907, EC 1.1.1.363). Catalysed by glucose-6-phosphate 1-dehydrogenase: zwf.
Step 2: D-Glucono-1,5-lactone 6-phosphate => 6-Phospho-D-gluconate. D-Glucono-1,5-lactone 6-phosphate + H2O <=> 6-Phospho-D-gluconate (R02035, EC 3.1.1.31). Catalysed by 6-phosphogluconolactonase: pgl (CTEST_07075).
Step 3: 6-Phospho-D-gluconate => D-Ribulose 5-phosphate. 6-Phospho-D-gluconate + NADP+ <=> D-Ribulose 5-phosphate + CO2 + NADPH + H+ (R01528, EC 1.1.1.44). Catalysed by 6-phosphogluconate dehydrogenase: CTEST_06435. Alternatively: 6-Phospho-D-gluconate + NAD+ <=> D-Ribulose 5-phosphate + CO2 + NADH + H+ (R10221, EC 1.1.1.343). Catalysed by 6-phosphogluconate dehydrogenase: CTEST_06435.
Step 4: D-Ribulose 5-phosphate <=> D-Xylulose 5-phosphate (R01529, EC 5.1.3.1). Catalysed by ribulose-phosphate 3-epimerase: rpe (CTEST_07155).
Step 5: From the product of step 3: D-Ribulose 5-phosphate <=> D-Ribose 5-phosphate. D-Ribose 5-phosphate <=> D-Ribulose 5-phosphate (R01056, EC 5.3.1.6). Catalysed by ribose 5-phosphate isomerase B: rpiB (CTEST_10330).
Step 6: D-Ribose 5-phosphate + D-Xylulose 5-phosphate <=> Sedoheptulose 7-phosphate + D-Glyceraldehyde 3-phosphate. Sedoheptulose 7-phosphate + D-Glyceraldehyde 3-phosphate <=> D-Ribose 5-phosphate + D-Xylulose 5-phosphate (R01641, EC 2.2.1.1). Catalysed by transketolase: tkt (CTEST_07055).
Step 7: Sedoheptulose 7-phosphate + D-Glyceraldehyde 3-phosphate <=> D-Erythrose 4-phosphate + D-Fructose 6-phosphate (R08575, EC 2.2.1.2). Catalysed by transaldolase: tal (CTEST_07060).
Step 8: D-Erythrose 4-phosphate + D-Xylulose 5-phosphate <=> D-Fructose 6-phosphate + D-Glyceraldehyde 3-phosphate. D-Fructose 6-phosphate + D-Glyceraldehyde 3-phosphate <=> D-Erythrose 4-phosphate + D-Xylulose 5-phosphate (R01067, EC 2.2.1.1). Catalysed by transketolase: tkt.
Step 9: D-Fructose 6-phosphate <=> alpha-D-Glucose 6-phosphate. alpha-D-Glucose 6-phosphate <=> D-Fructose 6-phosphate (R13199, EC 5.3.1.9). Catalysed by glucose-6-phosphate isomerase: pgi (CTEST_03650).
Step 10: alpha-D-Glucose 6-phosphate <=> beta-D-Glucose 6-phosphate (R02739, EC 5.3.1.9). Catalysed by glucose-6-phosphate isomerase: pgi.

Glycolysis (Embden-Meyerhof pathway), glucose => pyruvate (module M00001, complete in this genome)
Step 1: alpha-D-Glucose => alpha-D-Glucose 6-phosphate. ATP + alpha-D-Glucose <=> ADP + alpha-D-Glucose 6-phosphate (R01786, EC 2.7.1.2). Catalysed by glucokinase: glkA (CTEST_09045), CTEST_11465. Alternatively: Polyphosphate + alpha-D-Glucose <=> Polyphosphate + alpha-D-Glucose 6-phosphate (R02189, EC 2.7.1.63). Catalysed by polyphosphate glucokinase: ppgK (CTEST_07635).
Step 2: alpha-D-Glucose 6-phosphate <=> D-Fructose 6-phosphate. Reaction R13199 (pgi), as in step 9 of module M00004.
Step 3: D-Fructose 6-phosphate => D-Fructose 1,6-bisphosphate. ATP + D-Fructose 6-phosphate <=> ADP + D-Fructose 1,6-bisphosphate (R00756, EC 2.7.1.11). Catalysed by ATP-dependent phosphofructokinase / diphosphate-dependent phosphofructokinase: pfkA (CTEST_05550).
Step 4: D-Fructose 1,6-bisphosphate <=> Glycerone phosphate + D-Glyceraldehyde 3-phosphate (R01068, EC 4.1.2.13). Catalysed by fructose-bisphosphate aldolase, class II: fba (CTEST_11955).
Step 5: Glycerone phosphate <=> D-Glyceraldehyde 3-phosphate. D-Glyceraldehyde 3-phosphate <=> Glycerone phosphate (R01015, EC 5.3.1.1). Catalysed by triosephosphate isomerase (TIM): tpiA (CTEST_07095).
Step 6: D-Glyceraldehyde 3-phosphate <=> 3-Phospho-D-glyceroyl phosphate. D-Glyceraldehyde 3-phosphate + Orthophosphate + NAD+ <=> 3-Phospho-D-glyceroyl phosphate + NADH + H+ (R01061, EC 1.2.1.12). Catalysed by glyceraldehyde 3-phosphate dehydrogenase (phosphorylating): gapB (CTEST_04130), gap (CTEST_07105).
Step 7: 3-Phospho-D-glyceroyl phosphate <=> 3-Phospho-D-glycerate. ATP + 3-Phospho-D-glycerate <=> ADP + 3-Phospho-D-glyceroyl phosphate (R01512, EC 2.7.2.3). Catalysed by phosphoglycerate kinase: pgk (CTEST_07100).
Step 8: 3-Phospho-D-glycerate <=> 2-Phospho-D-glycerate. 2-Phospho-D-glycerate <=> 3-Phospho-D-glycerate (R01518, EC 5.4.2.11). Catalysed by 2,3-bisphosphoglycerate-dependent phosphoglycerate mutase: gpmA (CTEST_01570).
Step 9: 2-Phospho-D-glycerate <=> Phosphoenolpyruvate. 2-Phospho-D-glycerate <=> Phosphoenolpyruvate + H2O (R00658, EC 4.2.1.11). Catalysed by enolase 1/2/3: eno (CTEST_04245).
Step 10: Phosphoenolpyruvate => Pyruvate. ATP + Pyruvate <=> ADP + Phosphoenolpyruvate (R00200, EC 2.7.1.40). Catalysed by pyruvate kinase: pyk (CTEST_08650), CTEST_12515.

Citrate cycle (TCA cycle, Krebs cycle) (module M00009, complete in this genome)
Step 1: Acetyl-CoA + Oxaloacetate <=> Citrate. Citrate + CoA <=> Acetyl-CoA + H2O + Oxaloacetate (R00351, EC 2.3.3.1, 2.3.3.5). Catalysed by citrate synthase: gltA (CTEST_03550); 2-methylcitrate synthase: prpC2 (CTEST_02785).
Step 2: Citrate => Isocitrate. Citrate <=> cis-Aconitate + H2O (R01325, EC 4.2.1.3). Catalysed by aconitate hydratase A / 2-methylisocitrate dehydratase: acn (CTEST_06930), CTEST_13030. Then: Isocitrate <=> cis-Aconitate + H2O (R01900, EC 4.2.1.3). Catalysed by aconitate hydratase A / 2-methylisocitrate dehydratase: acn, CTEST_13030. Alternatively: Citrate <=> Isocitrate (R01324, EC 4.2.1.3). Catalysed by aconitate hydratase A / 2-methylisocitrate dehydratase: acn, CTEST_13030.
Step 3: Isocitrate => 2-Oxoglutarate. Isocitrate + NADP+ <=> Oxalosuccinate + NADPH + H+ (R01899, EC 1.1.1.42). Catalysed by isocitrate dehydrogenase: icd (CTEST_02655). Then: Oxalosuccinate <=> 2-Oxoglutarate + CO2 (R00268, EC 1.1.1.42). Catalysed by isocitrate dehydrogenase: icd. Alternatively: Isocitrate + NADP+ <=> 2-Oxoglutarate + CO2 + NADPH + H+ (R00267, EC 1.1.1.42). Catalysed by isocitrate dehydrogenase: icd.
Step 4: 2-Oxoglutarate + Enzyme N6-(lipoyl)lysine => [Dihydrolipoyllysine-residue succinyltransferase] S-succinyldihydrolipoyllysine. 2-Oxoglutarate + Thiamin diphosphate <=> 3-Carboxy-1-hydroxypropyl-ThPP + CO2 (R00621, EC 1.2.4.2). Catalysed by multifunctional 2-oxoglutarate metabolism enzyme: odhA (CTEST_04960). Then: 3-Carboxy-1-hydroxypropyl-ThPP + Enzyme N6-(lipoyl)lysine <=> [Dihydrolipoyllysine-residue succinyltransferase] S-succinyldihydrolipoyllysine + Thiamin diphosphate (R03316, EC 1.2.4.2). Catalysed by multifunctional 2-oxoglutarate metabolism enzyme: odhA. Alternatively: 2-Oxoglutarate + Enzyme N6-(lipoyl)lysine <=> [Dihydrolipoyllysine-residue succinyltransferase] S-succinyldihydrolipoyllysine + CO2 (R01700, EC 1.2.4.2). Catalysed by multifunctional 2-oxoglutarate metabolism enzyme: odhA.
Step 5: [Dihydrolipoyllysine-residue succinyltransferase] S-succinyldihydrolipoyllysine => Succinyl-CoA + Enzyme N6-(dihydrolipoyl)lysine. Succinyl-CoA + Enzyme N6-(dihydrolipoyl)lysine <=> CoA + [Dihydrolipoyllysine-residue succinyltransferase] S-succinyldihydrolipoyllysine (R02570, EC 2.3.1.61). Catalysed by multifunctional 2-oxoglutarate metabolism enzyme: odhA.
Step 6: Enzyme N6-(dihydrolipoyl)lysine => Enzyme N6-(lipoyl)lysine. Enzyme N6-(dihydrolipoyl)lysine + NAD+ <=> Enzyme N6-(lipoyl)lysine + NADH + H+ (R07618, EC 1.8.1.4). Catalysed by dihydrolipoyl dehydrogenase: lpd (CTEST_01445).
Step 7: Succinyl-CoA <=> Succinate. Succinyl-CoA + Acetate <=> Acetyl-CoA + Succinate (R10343, EC 2.8.3.18). Catalysed by succinyl-CoA:acetate CoA-transferase: cat1 (CTEST_11140).
Step 8: Succinate <=> Fumarate. Quinone + Succinate <=> Hydroquinone + Fumarate (R02164, EC 1.3.5.1). Catalysed by succinate dehydrogenase flavoprotein subunit: sdhA (CTEST_01460); succinate dehydrogenase iron-sulfur subunit: CTEST_01465; succinate dehydrogenase cytochrome b subunit: CTEST_01455.
Step 9: Fumarate <=> (S)-Malate. (S)-Malate <=> Fumarate + H2O (R01082, EC 4.2.1.2). Catalysed by fumarate hydratase, class II: fumC (CTEST_04420).
Step 10: (S)-Malate => Oxaloacetate. (S)-Malate + NAD+ <=> Oxaloacetate + NADH + H+ (R00342, EC 1.1.1.37). Catalysed by malate dehydrogenase: mdh (CTEST_09965). Alternatively: (S)-Malate + Quinone <=> Oxaloacetate + Hydroquinone (R00361, EC 1.1.5.4). Catalysed by malate dehydrogenase (quinone): mqo (CTEST_08180).

Methylcitrate cycle (module M00982, complete in this genome)
Step 1: Oxaloacetate + Propanoyl-CoA <=> 2-Methylcitrate. 2-Methylcitrate + CoA <=> Propanoyl-CoA + Oxaloacetate + H2O (R00931, EC 2.3.3.5). Catalysed by 2-methylcitrate synthase: prpC2.
Step 2: 2-Methylcitrate => 2-Methyl-trans-aconitate. Reaction R11263. No gene is listed for this step.
Step 3: 2-Methyl-trans-aconitate => (Z)-But-2-ene-1,2,3-tricarboxylate. Reaction R11264. No gene is listed for this step.
  Alternative to steps 2-3: 2-Methylcitrate => (Z)-But-2-ene-1,2,3-tricarboxylate. 2-Methylcitrate <=> (Z)-But-2-ene-1,2,3-tricarboxylate + H2O (R04424, EC 4.2.1.79). Catalysed by 2-methylcitrate dehydratase: prpD2 (CTEST_02775).
Step 4: (Z)-But-2-ene-1,2,3-tricarboxylate <=> (2S,3R)-3-Hydroxybutane-1,2,3-tricarboxylate. (2S,3R)-3-Hydroxybutane-1,2,3-tricarboxylate <=> (Z)-But-2-ene-1,2,3-tricarboxylate + H2O (R04425, EC 4.2.1.99). Catalysed by aconitate hydratase A / 2-methylisocitrate dehydratase: acn, CTEST_13030.
Step 5: (2S,3R)-3-Hydroxybutane-1,2,3-tricarboxylate <=> Succinate. (2S,3R)-3-Hydroxybutane-1,2,3-tricarboxylate <=> Pyruvate + Succinate (R00409, EC 4.1.3.30). Catalysed by isocitrate/methylisocitrate lyase: aceA (CTEST_04035); methylisocitrate lyase: prpB2 (CTEST_02780).
Step 6: Succinate <=> Fumarate. Reaction R02164 (sdhA, CTEST_01465, CTEST_01455), as in step 8 of module M00009.
Step 7: Fumarate <=> (S)-Malate. Reaction R01082 (fumC), as in step 9 of module M00009.
Step 8: (S)-Malate => Oxaloacetate. Reaction R00342 (mdh), as in step 10 of module M00009. Alternatively: Reaction R00361 (mqo), as in step 10 of module M00009.

Glyoxylate cycle (module M00012, complete in this genome)
Step 1: Acetyl-CoA + Oxaloacetate <=> Citrate. Reaction R00351 (gltA, prpC2), as in step 1 of module M00009.
Step 2: Citrate => cis-Aconitate. Reaction R01325 (acn, CTEST_13030), as in step 2 of module M00009.
Step 3: cis-Aconitate => Isocitrate. Reaction R01900 (acn, CTEST_13030), as in step 2 of module M00009.
Step 4: Isocitrate => Glyoxylate. Isocitrate <=> Succinate + Glyoxylate (R00479, EC 4.1.3.1). Catalysed by isocitrate/methylisocitrate lyase: aceA.
Step 5: Acetyl-CoA + Glyoxylate <=> (S)-Malate. (S)-Malate + CoA <=> Acetyl-CoA + H2O + Glyoxylate (R00472, EC 2.3.3.9). Catalysed by malate synthase: glcB (CTEST_04030).
Step 6: (S)-Malate <=> Oxaloacetate. Reaction R00342 (mdh), as in step 10 of module M00009.

Glycine cleavage system (module M00621, complete in this genome)
Step 1: Glycine + Lipoylprotein <=> [Protein]-S8-aminomethyldihydrolipoyllysine + CO2 (R03425, EC 1.4.4.2). Catalysed by glycine cleavage system P protein (glycine dehydrogenase): gcvP (CTEST_09145).
Step 2: [Protein]-S8-aminomethyldihydrolipoyllysine + Tetrahydrofolate <=> Dihydrolipoylprotein + 5,10-Methylenetetrahydrofolate + Ammonia (R04125, EC 2.1.2.10). Catalysed by glycine cleavage system T protein (aminomethyltransferase): gcvT (CTEST_09150).
Step 3: Dihydrolipoylprotein => Lipoylprotein. Dihydrolipoylprotein + NAD+ <=> Lipoylprotein + NADH + H+ (R03815, EC 1.8.1.4). Catalysed by dihydrolipoyl dehydrogenase: lpd.
Step 4: From the substrate of step 2: Glycine + Tetrahydrofolate => Ammonia + 5,10-Methylenetetrahydrofolate. Glycine + Tetrahydrofolate + NAD+ <=> 5,10-Methylenetetrahydrofolate + Ammonia + CO2 + NADH + H+ (R01221, EC 1.4.1.27). Catalysed by glycine cleavage system P protein (glycine dehydrogenase): gcvP; dihydrolipoyl dehydrogenase: lpd; glycine cleavage system T protein (aminomethyltransferase): gcvT; glycine cleavage system H protein: gcvH (CTEST_09155).

Serine biosynthesis, glycerate-3P => serine (module M00020, complete in this genome)
Step 1: 3-Phospho-D-glycerate => 3-Phosphonooxypyruvate. 3-Phospho-D-glycerate + NAD+ <=> 3-Phosphonooxypyruvate + NADH + H+ (R01513, EC 1.1.1.95). Catalysed by D-3-phosphoglycerate dehydrogenase / 2-oxoglutarate reductase: serA (CTEST_05665).
Step 2: 3-Phosphonooxypyruvate => O-Phospho-L-serine. O-Phospho-L-serine + 2-Oxoglutarate <=> 3-Phosphonooxypyruvate + L-Glutamate (R04173, EC 2.6.1.52). Catalysed by phosphoserine aminotransferase: serC (CTEST_03545).
Step 3: O-Phospho-L-serine => L-Serine. O-Phospho-L-serine + H2O <=> L-Serine + Orthophosphate (R00582, EC 3.1.3.3). Catalysed by phosphoserine phosphatase: serB (CTEST_10795).

Cysteine biosynthesis, serine => cysteine (module M00021, complete in this genome)
Step 1: L-Serine => O-Acetyl-L-serine. L-Serine + Acetyl-CoA <=> O-Acetyl-L-serine + CoA (R00586, EC 2.3.1.30). Catalysed by serine O-acetyltransferase: cysE (CTEST_11065).
Step 2: O-Acetyl-L-serine + Hydrogen sulfide => L-Cysteine. O-Acetyl-L-serine + Hydrogen sulfide <=> L-Cysteine + Acetate (R00897, EC 2.5.1.47). Catalysed by cysteine synthase: cysK (CTEST_11060).

Phosphate acetyltransferase-acetate kinase pathway, acetyl-CoA => acetate (module M00579, complete in this genome)
Step 1: Acetyl-CoA <=> Acetyl phosphate. Acetyl-CoA + Orthophosphate <=> CoA + Acetyl phosphate (R00230, EC 2.3.1.8). Catalysed by phosphate acetyltransferase: pta (CTEST_11915).
Step 2: Acetyl phosphate <=> Acetate. ATP + Acetate <=> ADP + Acetyl phosphate (R00315, EC 2.7.2.1). Catalysed by acetate kinase: ackA (CTEST_11910).

Reductive pentose phosphate cycle (Calvin cycle) (module M00165, partly present)
Step 1: CO2 + D-Ribulose 1,5-bisphosphate => 3-Phospho-D-glycerate. Reaction R00024. No gene is listed for this step.
Step 2: 3-Phospho-D-glycerate <=> 3-Phospho-D-glyceroyl phosphate. Reaction R01512 (pgk), as in step 7 of module M00001.
Step 3: 3-Phospho-D-glyceroyl phosphate <=> D-Glyceraldehyde 3-phosphate. Reaction R01061 (gapB, gap), as in step 6 of module M00001.
Step 4: D-Glyceraldehyde 3-phosphate <=> Glycerone phosphate. Reaction R01015 (tpiA), as in step 5 of module M00001.
Step 5: D-Glyceraldehyde 3-phosphate + Glycerone phosphate <=> D-Fructose 1,6-bisphosphate. Reaction R01068 (fba), as in step 4 of module M00001.
Step 6: D-Fructose 1,6-bisphosphate => D-Fructose 6-phosphate. D-Fructose 1,6-bisphosphate + H2O <=> D-Fructose 6-phosphate + Orthophosphate (R00762, EC 3.1.3.11). Catalysed by fructose-1,6-bisphosphatase II: glpX (CTEST_04425).
Step 7: D-Fructose 6-phosphate + D-Glyceraldehyde 3-phosphate <=> D-Erythrose 4-phosphate + D-Xylulose 5-phosphate. Reaction R01067 (tkt), as in step 8 of module M00004.
Step 8: D-Erythrose 4-phosphate + Glycerone phosphate => Sedoheptulose 1,7-bisphosphate. Sedoheptulose 1,7-bisphosphate <=> Glycerone phosphate + D-Erythrose 4-phosphate (R01829, EC 4.1.2.13). Catalysed by fructose-bisphosphate aldolase, class II: fba.
Step 9: From the product of step 7: D-Erythrose 4-phosphate + D-Fructose 6-phosphate <=> Sedoheptulose 7-phosphate + D-Glyceraldehyde 3-phosphate. Reaction R08575 (tal), as in step 7 of module M00004.
Step 10: From the product of step 8: Sedoheptulose 1,7-bisphosphate => Sedoheptulose 7-phosphate. Reaction R01845. No gene is listed for this step.
Step 11: Sedoheptulose 7-phosphate + D-Glyceraldehyde 3-phosphate <=> D-Ribose 5-phosphate + D-Xylulose 5-phosphate. Reaction R01641 (tkt), as in step 6 of module M00004.
Step 12: D-Ribose 5-phosphate <=> D-Ribulose 5-phosphate. Reaction R01056 (rpiB), as in step 5 of module M00004.
Step 13: From the product of step 11: D-Xylulose 5-phosphate <=> D-Ribulose 5-phosphate. Reaction R01529 (rpe), as in step 4 of module M00004.
Step 14: D-Ribulose 5-phosphate => D-Ribulose 1,5-bisphosphate. Reaction R01523. No gene is listed for this step.

Further reactions
  Acetyl-CoA => Malonyl-CoA. ATP + Acetyl-CoA + HCO3- <=> ADP + Orthophosphate + Malonyl-CoA (R00742, EC 6.4.1.2). Catalysed by acetyl-CoA/propionyl-CoA/long-chain acyl-CoA carboxylase, biotin carboxylase, biotin carboxyl carrier protein: CTEST_02500, CTEST_02810.
  Propanoyl-CoA => (S)-Methylmalonyl-CoA. ATP + Propanoyl-CoA + HCO3- <=> ADP + Orthophosphate + (S)-Methylmalonyl-CoA (R01859, EC 6.4.1.3). Catalysed by acetyl-CoA/propionyl-CoA/long-chain acyl-CoA carboxylase, biotin carboxylase, biotin carboxyl carrier protein: CTEST_02500, CTEST_02810; propionyl-CoA/long-chain acyl-CoA carboxylase carboxyl transferase subunit: CTEST_02845, CTEST_02850; acyl-CoA carboxylase epsilon subunit: CTEST_02840.
  Crotonoyl-CoA <=> (S)-3-Hydroxybutanoyl-CoA. (S)-3-Hydroxybutanoyl-CoA <=> Crotonoyl-CoA + H2O (R03026, EC 4.2.1.150). Catalysed by short-chain-enoyl-CoA hydratase: CTEST_12865.
  Acetoacetyl-CoA <=> Acetyl-CoA. 2 Acetyl-CoA <=> CoA + Acetoacetyl-CoA (R00238, EC 2.3.1.9). Catalysed by acetyl-CoA C-acetyltransferase: CTEST_00260, phbA (CTEST_09995).
  Phosphoenolpyruvate => Oxaloacetate. Orthophosphate + Oxaloacetate <=> H2O + Phosphoenolpyruvate + CO2 (R00345, EC 4.1.1.31). Catalysed by phosphoenolpyruvate carboxylase: ppc (CTEST_07090).
  Pyruvate => Oxaloacetate. ATP + Pyruvate + HCO3- <=> ADP + Orthophosphate + Oxaloacetate (R00344, EC 6.4.1.1). Catalysed by pyruvate carboxylase: Pc (CTEST_02790).
  Hydrogen peroxide => Oxygen. 2 Hydrogen peroxide <=> Oxygen + 2 H2O (R00009, EC 1.11.1.6). Catalysed by catalase: katA (CTEST_01090).
  Glycine => L-Serine. 5,10-Methylenetetrahydrofolate + Glycine + H2O <=> Tetrahydrofolate + L-Serine (R00945, EC 2.1.2.1). Catalysed by glycine hydroxymethyltransferase: glyA (CTEST_04360).
  (S)-Malate <=> Pyruvate. (S)-Malate + NAD+ <=> Pyruvate + CO2 + NADH + H+ (R00214, EC 1.1.1.38). Catalysed by malate dehydrogenase (oxaloacetate-decarboxylating): CTEST_03560, malS (CTEST_10555).
  Formate + Tetrahydrofolate => 10-Formyltetrahydrofolate. Tetrahydrofolate + Formate + ATP <=> ADP + Orthophosphate + 10-Formyltetrahydrofolate (R00943, EC 6.3.4.3). Catalysed by formate--tetrahydrofolate ligase: fhs (CTEST_06655).
  10-Formyltetrahydrofolate => 5,10-Methenyltetrahydrofolate. 5,10-Methenyltetrahydrofolate + H2O <=> 10-Formyltetrahydrofolate + H+ (R01655, EC 3.5.4.9). Catalysed by methylenetetrahydrofolate dehydrogenase (NADP+) / methenyltetrahydrofolate cyclohydrolase: folD (CTEST_02615).
  5,10-Methenyltetrahydrofolate => 5,10-Methylenetetrahydrofolate. 5,10-Methylenetetrahydrofolate + NADP+ <=> 5,10-Methenyltetrahydrofolate + NADPH (R01220, EC 1.5.1.5). Catalysed by methylenetetrahydrofolate dehydrogenase (NADP+) / methenyltetrahydrofolate cyclohydrolase: folD.
  5,10-Methylenetetrahydrofolate => 5-Methyltetrahydrofolate. 5-Methyltetrahydrofolate + NAD+ <=> 5,10-Methylenetetrahydrofolate + NADH + H+ (R07168, EC 1.5.1.54). Catalysed by methylenetetrahydrofolate reductase (NADH): CTEST_00155.
  3-Oxopropanoate => Acetyl-CoA. 3-Oxopropanoate + CoA + NAD+ <=> Acetyl-CoA + CO2 + NADH + H+ (R00705, EC 1.2.1.18, 1.2.1.27). Catalysed by malonate-semialdehyde dehydrogenase (acetylating) / methylmalonate-semialdehyde dehydrogenase: iolA (CTEST_03710).
  3-Oxopropanoate => Acetyl-CoA. 3-Oxopropanoate + CoA + NADP+ <=> Acetyl-CoA + CO2 + NADPH + H+ (R00706, EC 1.2.1.18). Catalysed by malonate-semialdehyde dehydrogenase (acetylating) / methylmalonate-semialdehyde dehydrogenase: iolA.
  D-Ribose 5-phosphate <=> 5-Phospho-alpha-D-ribose 1-diphosphate. ATP + D-Ribose 5-phosphate <=> AMP + 5-Phospho-alpha-D-ribose 1-diphosphate (R01049, EC 2.7.6.1). Catalysed by ribose-phosphate pyrophosphokinase: prs (CTEST_04165).
  2-Oxoglutarate <=> L-Glutamate. L-Glutamate + NADP+ + H2O <=> 2-Oxoglutarate + Ammonia + NADPH + H+ (R00248, EC 1.4.1.3). Catalysed by glutamate dehydrogenase (NAD(P)+): gdhA (CTEST_04090).
  Pyruvate => Acetyl-CoA. Pyruvate + CoA + NAD+ <=> Acetyl-CoA + CO2 + NADH + H+ (R00209, EC 1.2.1.104). Catalysed by pyruvate dehydrogenase E1 component: aceE (CTEST_09360); dihydrolipoyl dehydrogenase: lpd; pyruvate dehydrogenase E2 component (dihydrolipoyllysine-residue acetyltransferase): aceF (CTEST_09140).
  (S)-3-Hydroxybutanoyl-CoA <=> Acetoacetyl-CoA. (S)-3-Hydroxybutanoyl-CoA + NADP+ <=> Acetoacetyl-CoA + NADPH + H+ (R01976, EC 1.1.1.157). Catalysed by 3-hydroxybutyryl-CoA dehydrogenase: CTEST_12870.
  2-Oxoglutarate => Succinyl-CoA. 2-Oxoglutarate + CoA + NAD+ <=> Succinyl-CoA + CO2 + NADH + H+ (R08549, EC 1.2.1.105). Catalysed by dihydrolipoyl dehydrogenase: lpd; multifunctional 2-oxoglutarate metabolism enzyme: odhA.
  alpha-D-Glucose 6-phosphate <=> beta-D-Fructose 6-phosphate (R02740, EC 5.3.1.9). Catalysed by glucose-6-phosphate isomerase: pgi.
  L-Serine => Ammonia + Pyruvate. L-Serine <=> Pyruvate + Ammonia (R00220, EC 4.3.1.17, 4.3.1.19). Catalysed by L-serine dehydratase: sdaA (CTEST_07365); threonine dehydratase: ilvA (CTEST_08815).
  Formate => CO2. Formate + NAD+ <=> H+ + CO2 + NADH (R00519, EC 1.17.1.9). Catalysed by formate dehydrogenase major subunit: CTEST_04620, fdnG2 (CTEST_04625); formate dehydrogenase iron-sulfur subunit: CTEST_04630.

Modules complete in this genome
  Serine biosynthesis, glycerate-3P => serine (M00020)
  Cysteine biosynthesis, serine => cysteine (M00021)
  Citrate cycle, first carbon oxidation, oxaloacetate => 2-oxoglutarate (M00010)
  Citrate cycle, second carbon oxidation, 2-oxoglutarate => oxaloacetate (M00011)
  Glyoxylate cycle (M00012)
  Glycolysis, core module involving three-carbon compounds (M00002)
  Pentose phosphate pathway (Pentose phosphate cycle) (M00004)
  PRPP biosynthesis, ribose-5P => PRPP (M00005)
  Pentose phosphate pathway, oxidative phase, glucose-6P => ribulose-5P (M00006)
  Glycolysis (Embden-Meyerhof pathway), glucose => pyruvate (M00001)
  Pentose phosphate pathway, non-oxidative phase, fructose-6P => ribose-5P (M00007)
  Citrate cycle (TCA cycle, Krebs cycle) (M00009)
  Glycine cleavage system (M00621)
  Phosphate acetyltransferase-acetate kinase pathway, acetyl-CoA => acetate (M00579)
  CAM (Crassulacean acid metabolism), dark (M00168)
  Pyruvate oxidation, pyruvate => acetyl-CoA (M00307)
  Methylcitrate cycle (M00982)
